Model Exported from COBRA Toolbox (emilpaulitz/PCM): MetaCyc:L-phenylalanine degradation III
Organism: an organism or community that the file does not name
4 reactions and 2 genes.

reaction | equation | compartment | EC | gene rule | PMID
R00694_EXP_1: L-Phenylalanine:2-oxoglutarate aminotransferase | alpha-Ketoglutarate, 2-Oxoglutarate + Phenylalanine + 0.0205236 prot_G00494 → Glutamate + Phenylpyruvate | chloroplast | 2.6.1.1, 2.6.1.9 | ATKyr_1_2G23420 | -
R00694_REV_EXP_1: L-Phenylalanine:2-oxoglutarate aminotransferase (reversible) | Glutamate + Phenylpyruvate + 0.0205236 prot_G00494 → alpha-Ketoglutarate, 2-Oxoglutarate + Phenylalanine | chloroplast | 2.6.1.1, 2.6.1.9 | ATKyr_1_2G23420 | -
R00694_EXP_2: L-Phenylalanine:2-oxoglutarate aminotransferase | alpha-Ketoglutarate, 2-Oxoglutarate + Phenylalanine + 0.0206248 prot_G01127 → Glutamate + Phenylpyruvate | chloroplast | 2.6.1.1, 2.6.1.9 | ATKyr_1_4G39250 | -
R00694_REV_EXP_2: L-Phenylalanine:2-oxoglutarate aminotransferase (reversible) | Glutamate + Phenylpyruvate + 0.0206248 prot_G01127 → alpha-Ketoglutarate, 2-Oxoglutarate + Phenylalanine | chloroplast | 2.6.1.1, 2.6.1.9 | ATKyr_1_4G39250 | -